One subsystem of Lactobacillus jensenii IM59 (Tjmoutinho/Lactobacillus), a genome-scale metabolic model of Lactobacillus jensenii IM59: 8 reactions and 7 genes.
The model file names no subsystems; reactions are grouped by the subsystem or pathway that their identifiers have in BiGG, VMH, KEGG or MetaCyc, so a group may be only a fragment of its pathway.

- Phosphate + TRHL ⇌ D-Glucose + beta-D-Glucose 1-phosphate in the cytosol. alpha,alpha-Trehalose:orthophosphate beta-D-glucosyltransferase (EC 2.4.1.64), encoded by 1434655_._3_._peg_._1384.
- Phosphate + Maltose ⇌ D-Glucose + beta-D-Glucose 1-phosphate in the cytosol. Maltose:phosphate 1-beta-D-glucosyltransferase (EC 2.4.1.8), encoded by 1434655_._3_._peg_._1384.
- H2O + Amylotriose ⇌ D-Glucose + Maltose in the cytosol. Maltodextrin glucosidase (maltotriose) (EC 2.4.1.8, 3.2.1.20), encoded by 1434655_._3_._peg_._1382.
- H2O + Maltose → 2 D-Glucose in the cytosol. maltose glucohydrolase (EC 3.2.1.20), encoded by 1434655_._3_._peg_._1382 or 1434655_._3_._peg_._1598.
- beta-D-Glucose 1-phosphate ⇌ beta-D-Glucose 6-phosphate in the cytosol. beta-D-Glucose 1-phosphate 1,6-phosphomutase (EC 5.4.2.6), encoded by 1434655_._3_._peg_._1385 or 1434655_._3_._peg_._1385.
- H2O + maltose-6-phosphate → D-Glucose + D-glucose-6-phosphate in the cytosol. Maltose-6'-phosphate 6-phosphoglucohydrolase (EC 3.2.1.122), encoded by 1434655_._3_._peg_._1587.
- Phosphate + Sucrose ⇌ D-Fructose + Glucose-1-phosphate in the cytosol. sucrose:phosphate alpha-D-glucosyltransferase (EC 2.4.1.7), encoded by 1434655_._3_._peg_._892.
- H+ + Glucose-1-phosphate + 1,3-Bisphospho-D-glycerate ⇌ 3-Phosphoglycerate + alpha-D-glucose-1,6-biphosphate in the cytosol. 3-phospho-D-glyceroyl-phosphate:alpha-D-glucose-1-phosphate 6-phosphotransferase (EC 2.7.1.106), encoded by 1434655_._3_._peg_._1442.

Subsystem: Starch and sucrose metabolism